De Novo Triacylglycerol Biosynthesis TG(10:0/13:0/a-21:0) (SMP0104881, PW105922)

Organism: Rattus norvegicus
Category: Metabolic

Summary:
A triglyceride (TG, triacylglycerol, TAG, or triacylglyceride) is an ester derived from glycerol and three fatty acids. Triglycerides are the main constituents of body fat in humans and other animals, as well as vegetable fat. They are also present in the blood to enable the bidirectional transference of adipose fat and blood glucose from the liver, and are a major component of human skin oils (Wikipedia). De novo biosynthesis of triglycerides is also known as the phosphatidic acid pathway, and it is mainly associated with the liver and adipose tissue. All membrane-localized enzymes are coloured dark green in the image. First, dihydroxyacetone phosphate (or glycerone phosphate) from glycolysis is used by the cytosolic enzyme glycerol-3-phosphate dehydrogenase [NAD(+)] to synthesize sn-glycerol 3-phosphate. Second, the mitochondrial outer membrane enzyme glycerol-3-phosphate acyltransferase esterifies an acyl-group to the sn-1 position of sn-glycerol 3-phosphate to form 1-acyl-sn-glycerol 3-phosphate (lysophosphatidic acid or LPA). The next three steps are localized to the endoplasmic reticulum membrane. The enzyme 1-acyl-sn-glycerol-3-phosphate acyltransferase converts LPA into phosphatidic acid (1,2-diacyl-sn-glycerol 3-phosphate) by esterifying an acyl-group to the sn-2 position of the glycerol backbone. Next, magnesium-dependent phosphatidate phosphatase catalyzes the conversion of phosphatidic acid into diacylglycerol. Last, the enzyme diacylglycerol O-acyltransferase synthesizes triacylglycerol from diacylglycerol and a fatty acyl-CoA.

Reactions and transport:
1. NADH + Dihydroxyacetone phosphate + Hydrogen Ion => NAD + Glycerol 3-phosphate; catalysed by Glycerol-3-phosphate dehydrogenase [NAD(+)], cytoplasmic (Gpd1l)
2. Decanoyl-CoA + Glycerol 3-phosphate => Coenzyme A + LPA(10:0/0:0); catalysed by Glycerol-3-phosphate acyltransferase 2, mitochondrial (Gpat2)
3. Transport: LPA(10:0/0:0) [Mitochondrial Outer Membrane] => LPA(10:0/0:0) [Endoplasmic Reticulum Membrane]
4. Tridecanoyl-CoA + LPA(10:0/0:0) => Coenzyme A + PA(10:0/13:0); catalysed by 1-acylglycerol-3-phosphate O-acyltransferase 1
5. Water + PA(10:0/13:0) => DG(10:0/13:0/0:0) + Phosphate; catalysed by Lipin 2
6. DG(10:0/13:0/0:0) + Anteisoheneicosanoyl-CoA => Coenzyme A + TG(10:0/13:0/a-21:0); catalysed by Diacylglycerol O-acyltransferase (Dgat1)

Linked pathways:
Glycolysis via Dihydroxyacetone phosphate

Proteins:
Glycerol-3-phosphate dehydrogenase [NAD(+)] (Gpd1l, D3ZAP9); Glycerol-3-phosphate acyltransferase 2, mitochondrial (Gpat2, D3ZI76); 1-acylglycerol-3-phosphate O-acyltransferase 1; Lipin 2; Diacylglycerol O-acyltransferase 1 (Dgat1, Q9ERM3)

Metabolites:
Anteisoheneicosanoyl-CoA; Coenzyme A; DG(10:0/13:0/0:0); Decanoyl-CoA; Dihydroxyacetone phosphate; Glycerol 3-phosphate; Hydrogen Ion; LPA(10:0/0:0); NAD; NADH; PA(10:0/13:0); Phosphate; TG(10:0/13:0/a-21:0); Tridecanoyl-CoA; Water